Squalene and cholesterol synthesis in Enterococcus faecalis T13
Subsystem of AGORA2 Enterococcus faecalis T13, a genome-scale metabolic model of Enterococcus faecalis T13, version 2.01. It holds 5 reactions and 5 genes.

reaction | equation | compartment | EC | gene rule | PMID
HMGCOAS: Hydroxymethylglutaryl CoA synthase | Coenzyme A + proton + Hydroxymethylglutaryl-CoA <-> Acetoacetyl-CoA + Acetyl-CoA + Water | cytosol | 2.3.3.10 | UMI_RS09260 | -
MEVK1c: Mevalonate Kinase (ATP) Cytosol | ATP + (R)-mevalonate -> (R)-5-phosphonatomevalonate(3-) + ADP + proton | cytosol | - | UMI_RS06595 | -
PMEVKc: Phosphomevalonate Kinase, Cytosol | (R)-5-phosphonatomevalonate(3-) + ATP -> (R)-5-Diphosphomevalonate + ADP | cytosol | - | UMI_RS06585 | -
DPMVDc: Diphosphomevalonate Decarboxylase, Cytosol | (R)-5-Diphosphomevalonate + ATP -> ADP + Carbon dioxide + Isopentenyl diphosphate + hydrogenphosphate | cytosol | - | UMI_RS06590 | -
IPDDI: Isopentenyl-Diphosphate D-Isomerase | Isopentenyl diphosphate <-> Dimethylallyl diphosphate | cytosol | 5.3.3.2 | UMI_RS06580 | -